Transport, Golgi Apparatus in Saccharomyces cerevisiae S288C
Subsystem of DBVPG1788 (cdanielmachado/yeast_36_strains), a genome-scale metabolic model of Saccharomyces cerevisiae S288C. It holds 6 reactions and 2 genes.
The model file names no subsystems; reactions are grouped by the subsystem or pathway that their identifiers have in BiGG, VMH, KEGG or MetaCyc, so a group may be only a fragment of its pathway.

reaction | equation | compartment | EC | gene rule | PMID
CO2 Golgi transport | CO2 [cytosol] <-> CO2 [golgi apparatus] | several | - | - | -
GDP mannose antiport | GDP-D-mannose [cytosol] + GMP [golgi apparatus] -> GDP-D-mannose [golgi apparatus] + GMP [cytosol] | several | - | VRG4 | -
GDP Golgi transport via proton anitport | GDP [golgi apparatus] + H+ [cytosol] <-> GDP [cytosol] + H+ [golgi apparatus] | several | - | - | -
Phosphatidylethanolamine Golgi transport  yeast specific | Phosphatidylethanolamine yeast specific [cytosol] <-> Phosphatidylethanolamine yeast specific [golgi apparatus] | several | - | - | -
Phosphatidylserine Golgi transport  yeast specific | Phosphatidylserine yeast specific [cytosol] <-> Phosphatidylserine yeast specific [golgi apparatus] | several | - | - | -
UDPgalactose transport  Golgi apparatus | UDPgalactose [cytosol] -> UDPgalactose [golgi apparatus] | several | - | HUT1 | -

Genes: VRG4, HUT1